AGORA2 Lachnospira nov ERR1203977: Pentose and glucuronate interconversions
Organism: Lachnospira nov ERR1203977
8 reactions and 10 genes.
Reactions are grouped by the subsystem they have in other AGORA2 strains.

reaction | equation | compartment | EC | gene rule | PMID
L-arabinitol:NADP oxidoreductase | L-arabinitol + NADP+ ⇌ L-arabinose + H+ + NADPH | cytoplasm | 1.1.1.21 | ERR1203977.contigs.RAST.CDS.209 | -
glucuronate isomerase (D-glucuronate) | D-glucuronate ⇌ D-Fructuronate | cytoplasm | 5.3.1.12 | ERR1203977.contigs.RAST.CDS.1633 | -
Mannonate oxidoreductase | D-Mannonate + NAD+ ⇌ D-Fructuronate + H+ + NADH | cytoplasm | 1.1.1.57 | ERR1203977.contigs.RAST.CDS.1902 or ERR1203977.contigs.RAST.CDS.1033 | -
glucuronate isomerase (D-galacturonate) | D-Galacturonate ⇌ D-Tagaturonate | cytoplasm | 5.3.1.12 | ERR1203977.contigs.RAST.CDS.1633 | -
tagaturonate reductase | D-Altronate + NAD+ ⇌ H+ + NADH + D-Tagaturonate | cytoplasm | 1.1.1.58 | ERR1203977.contigs.RAST.CDS.1635 | -
D-mannonate hydrolyase | D-Mannonate → 2-Dehydro-3-deoxy-D-gluconate + H2O | cytoplasm | 4.2.1.8 | ERR1203977.contigs.RAST.CDS.1901 | -
2-dehydro-3-deoxygluconokinase | 2-Dehydro-3-deoxy-D-gluconate + ATP → 2-Dehydro-3-deoxy-D-gluconate 6-phosphate + ADP + H+ | cytoplasm | 2.7.1.178, 2.7.1.45 | ERR1203977.contigs.RAST.CDS.663 or ERR1203977.contigs.RAST.CDS.1642 or ERR1203977.contigs.RAST.CDS.1139 | -
Rhamnulokinase | ATP + L-xylulose ⇌ ADP + H+ + L-Xylulose 1-phosphate | cytoplasm | 2.7.1.5 | ERR1203977.contigs.RAST.CDS.166 | -

Genes: ERR1203977.contigs.RAST.CDS.209, ERR1203977.contigs.RAST.CDS.663, ERR1203977.contigs.RAST.CDS.1642, ERR1203977.contigs.RAST.CDS.1139, ERR1203977.contigs.RAST.CDS.1633, ERR1203977.contigs.RAST.CDS.1902, ERR1203977.contigs.RAST.CDS.1033, ERR1203977.contigs.RAST.CDS.1901, ERR1203977.contigs.RAST.CDS.166, ERR1203977.contigs.RAST.CDS.1635